beta-Alanine metabolism in Synechococcus sp. CC9311
Subsystem of KBase model GCF_000014585.1, a genome-scale metabolic model of Synechococcus sp. CC9311. It holds 3 reactions and 3 genes.
The model file names no subsystems; reactions are grouped by the subsystem or pathway that their identifiers have in BiGG, VMH, KEGG or MetaCyc, so a group may be only a fragment of its pathway.

1. L-aspartate 1-carboxy-lyase (beta-alanine-forming) (rxn00346_c0), EC 4.1.1.11, 4.1.1.15
   L-Aspartate + H+ -> CO2 + beta-Alanine  (cytosol)

2. 3-aminopropanal:NAD+ oxidoreductase (rxn00653_c0), EC 1.2.1.-, 1.2.1.19, 1.2.1.3
   NADH + 2 H+ + beta-Alanine <-> H2O + NAD + 3-Aminopropanal  (cytosol)
   Genes: SYNC_RS09560 and SYNC_RS02715

3. (R)-Pantoate:beta-alanine ligase (AMP-forming) (rxn01791_c0), EC 6.3.2.1
   ATP + beta-Alanine + Pantoate -> PPi + AMP + 2 H+ + PAN  (cytosol)
   Genes: SYNC_RS02335